Transport in Bacillus subtilis subsp. subtilis str. 168
Subsystem of tl1_transposed_filled_constrained (YahyaFarooqi/AntiGEM), a genome-scale metabolic model of Bacillus subtilis subsp. subtilis str. 168. It holds 11 reactions and 18 genes.
The model file names no subsystems; reactions are grouped by the subsystem or pathway that their identifiers have in BiGG, VMH, KEGG or MetaCyc, so a group may be only a fragment of its pathway.

1. 3  AMP transport inout via proton symport
   3 AMP [cytosol] + H+ [cytosol] → 3 AMP [extracellular space] + H+ [extracellular space]
   MetaNetX MNXR94856

2. L phenylalanine reversible transport via proton symport
   H+ [extracellular space] + L-Phenylalanine [extracellular space] → H+ [cytosol] + L-Phenylalanine [cytosol]
   Rhea 28926, 28923; MetaNetX MNXR102635 Closed in the default model.

3. Calcium transport inout via proton antiporter
   Calcium [extracellular space] + H+ [cytosol] → Calcium [cytosol] + H+ [extracellular space]
   Genes: chaA
   MetaNetX MNXR96437

4. Citrate transport in via Mg complex
   Citrate [extracellular space] + H+ [extracellular space] + Magnesium [extracellular space] → Citrate [cytosol] + H+ [cytosol] + Magnesium [cytosol]
   Genes: citM
   MetaNetX MNXR96740 Closed in the default model.

5. Ferric iron uptake, plasma membrane
   Iron (Fe3+) [extracellular space] → Iron (Fe3+) [cytosol]
   Genes: efeU and efeM and efeB
   Rhea 34973, 34972; MetaNetX MNXR99522

6. L glutamate transport via proton symport  reversible
   L-Glutamate [extracellular space] + H+ [extracellular space] → L-Glutamate [cytosol] + H+ [cytosol]
   Genes: gltT or gltP
   MetaNetX MNXR100300

7. Potassium transport via uniport (facilitated diffusion)
   Potassium [extracellular space] → Potassium [cytosol]
   Genes: kbfO
   Rhea 29463, 29464; MetaNetX MNXR100950

8. Magnesium transport in/out via permease (no H+)
   Magnesium [extracellular space] → Magnesium [cytosol]
   Genes: mgtE or yfjQ or yqxL
   Rhea 29827, 29828; MetaNetX MNXR101507

9. Sulfate transport in via proton symport
   H+ [extracellular space] + Sulfate [extracellular space] → H+ [cytosol] + Sulfate [cytosol]
   Genes: ybaR or cysP or yvdB
   Rhea 28575, 28574; MetaNetX MNXR104466

10. L tryptophan reversible transport via proton symport
   H+ [extracellular space] + L-Tryptophan [extracellular space] → H+ [cytosol] + L-Tryptophan [cytosol]
   Genes: trpP
   Rhea 28882, 28881; MetaNetX MNXR104950

11. D-glucose transport via PEP:Pyr PTS
   D-Glucose [extracellular space] + Phosphoenolpyruvate [cytosol] → D-Glucose 6-phosphate [cytosol] + Pyruvate [cytosol]
   Genes: ptsG and ptsH and ptsI
   MetaNetX MNXR100237

Genes: chaA, citM, efeU, efeM, efeB, gltT, gltP, kbfO, mgtE, yfjQ, yqxL, ybaR, cysP, yvdB, trpP, ptsG, ptsH, ptsI